One subsystem of AGORA2 Escherichia coli DEC10E, a genome-scale metabolic model of Escherichia coli DEC10E, version 2.01: 4 reactions and 2 genes.

reaction | equation | compartment | EC | gene rule | PMID
Coniferyl aldehyde:NADP oxidoreductase | Coniferaldehyde + H2O + NADP+ <-> Ferulate + 2 H+ + NADPH | cytosol | - | BE83_RS17035 or WP_000173200.1 | -
Coniferyl aldehyde:NAD oxidoreductase | Coniferaldehyde + H2O + NAD+ <-> Ferulate + 2 H+ + NADH | cytosol | - | BE83_RS17035 or WP_000173200.1 | -
sinapoyl aldehyde:NADP oxidoreductase | H2O + NADP+ + Sinapaldehyde <-> 2 H+ + NADPH + Sinapate | cytosol | - | BE83_RS17035 or WP_000173200.1 | -
sinapoyl aldehyde:NAD oxidoreductase | H2O + NAD+ + Sinapaldehyde <-> 2 H+ + NADH + Sinapate | cytosol | - | WP_000173200.1 or BE83_RS17035 | -

Genes: BE83_RS17035, WP_000173200.1

Subsystem: Phenylpropanoid biosynthesis